A KEGG organism pathway
Organism: Candidatus Lokiarchaeum ossiferum (Prokaryotes > Archaea > Promethearchaeota > Lokiarchaeum) (part 2 of 4)
Genes are placed on KEGG's reference pathway by orthology. The organism may not use every step.

[Reaction sequence 24]
(7) 3-(Imidazol-4-yl)-2-oxopropyl phosphate <=> L-Histidinol phosphate. L-Histidinol phosphate + 2-Oxoglutarate <=> 3-(Imidazol-4-yl)-2-oxopropyl phosphate + L-Glutamate (R03243, EC 2.6.1.9). Catalysed by histidinol-phosphate aminotransferase: NEF87_003086.
(8) L-Histidinol phosphate <=> L-Histidinol. L-Histidinol phosphate + H2O <=> L-Histidinol + Orthophosphate (R03013, EC 3.1.3.15). Catalysed by histidinol-phosphatase (PHP family): NEF87_003767, NEF87_003936.
(9) L-Histidinol <=> L-Histidinal. L-Histidinol + NAD+ <=> L-Histidinal + NADH + H+ (R03012, EC 1.1.1.23). Catalysed by histidinol dehydrogenase: NEF87_003092.
(10) L-Histidinal <=> L-Histidine. L-Histidinal + H2O + NAD+ <=> L-Histidine + NADH + H+ (R01163, EC 1.1.1.23). Catalysed by histidinol dehydrogenase: NEF87_003092.

[Reaction sequence 25 (genes listed for only part of it)]
(1) Oxaloacetate <=> Phosphoenolpyruvate. GTP + Oxaloacetate <=> GDP + Phosphoenolpyruvate + CO2 (R00431, EC 4.1.1.32). Catalysed by phosphoenolpyruvate carboxykinase (GTP): NEF87_004107. Alternatively: ITP + Oxaloacetate <=> IDP + Phosphoenolpyruvate + CO2 (R00726, EC 4.1.1.32). Catalysed by phosphoenolpyruvate carboxykinase (GTP): NEF87_004107.
(2) Phosphoenolpyruvate <=> 2-Phospho-D-glycerate. Reaction R00658 (NEF87_001960), as in step 5 of reaction sequence 5.
(3) 2-Phospho-D-glycerate <=> 3-Phospho-D-glycerate. Reaction R01518 (NEF87_000615, NEF87_004608), as in step 4 of reaction sequence 5.
(4) 3-Phospho-D-glycerate <=> 3-Phospho-D-glyceroyl phosphate. Reaction R01512 (NEF87_004365), as in step 3 of reaction sequence 5.
(5) 3-Phospho-D-glyceroyl phosphate <=> D-Glyceraldehyde 3-phosphate. Reaction R01061 (NEF87_004364), as in step 2 of reaction sequence 5.
(6) D-Glyceraldehyde 3-phosphate <=> Glycerone phosphate. Reaction R01015 (NEF87_004508), as in step 1 of reaction sequence 5.
(7) Glycerone phosphate + D-Glyceraldehyde 3-phosphate <=> D-Fructose 1,6-bisphosphate. Reaction R01068 (NEF87_000622), as in step 4 of reaction sequence 23.
(8) D-Fructose 1,6-bisphosphate <=> D-Fructose 6-phosphate. Reaction R00762. No gene is listed for this step.

[Reaction sequence 26 (genes listed for only part of it)]
(1) L-Aspartate <=> 4-Phospho-L-aspartate. Reaction R00480 (NEF87_001616, NEF87_001975), as in step 1 of reaction sequence 2.
(2) 4-Phospho-L-aspartate <=> L-Aspartate 4-semialdehyde. Reaction R02291 (NEF87_001621, NEF87_004083), as in step 2 of reaction sequence 2.
(3) L-Aspartate 4-semialdehyde <=> L-Homoserine. Reaction R01773 (NEF87_003455), as in step 3 of reaction sequence 6. Alternatively: Reaction R01775 (NEF87_003455), as in step 3 of reaction sequence 6.
(4) L-Homoserine <=> O-Succinyl-L-homoserine. Succinyl-CoA + L-Homoserine <=> CoA + O-Succinyl-L-homoserine (R01777, EC 2.3.1.46). Catalysed by homoserine O-acetyltransferase/O-succinyltransferase: NEF87_001977.
(5) O-Succinyl-L-homoserine <=> L-Cystathionine. Reaction R03260. No gene is listed for this step.
(6) From the product of step 3: L-Homoserine <=> O-Phospho-L-homoserine. Reaction R01771 (NEF87_004707), as in step 4 of reaction sequence 6.
(7) O-Phospho-L-homoserine <=> L-Cystathionine. Reaction R13363. No gene is listed for this step.
(8) L-Cystathionine <=> L-Homocysteine. L-Cystathionine + H2O <=> L-Homocysteine + Ammonia + Pyruvate (R01286, EC 4.4.1.13). Catalysed by cysteine-S-conjugate beta-lyase: NEF87_000006, NEF87_002080.
(9) L-Homocysteine <=> L-Methionine. 5-Methyltetrahydropteroyltri-L-glutamate + L-Homocysteine <=> Tetrahydropteroyltri-L-glutamate + L-Methionine (R04405, EC 2.1.1.14). Catalysed by 5-methyltetrahydropteroyltriglutamate--homocysteine methyltransferase: NEF87_004742.

[Reaction sequence 27 (genes listed for only part of it)]
(1) CO2 + D-Ribulose 1,5-bisphosphate <=> 3-Phospho-D-glycerate. D-Ribulose 1,5-bisphosphate + CO2 + H2O <=> 2 3-Phospho-D-glycerate (R00024, EC 4.1.1.39). Catalysed by ribulose-bisphosphate carboxylase large chain: NEF87_003640.
(2) 3-Phospho-D-glycerate <=> 3-Phospho-D-glyceroyl phosphate. Reaction R01512 (NEF87_004365), as in step 3 of reaction sequence 5.
(3) 3-Phospho-D-glyceroyl phosphate <=> D-Glyceraldehyde 3-phosphate. Reaction R01061 (NEF87_004364), as in step 2 of reaction sequence 5.
(4) D-Glyceraldehyde 3-phosphate <=> Glycerone phosphate. Reaction R01015 (NEF87_004508), as in step 1 of reaction sequence 5.
(5) D-Glyceraldehyde 3-phosphate + Glycerone phosphate <=> D-Fructose 1,6-bisphosphate. Reaction R01068 (NEF87_000622), as in step 4 of reaction sequence 23.
(6) D-Fructose 1,6-bisphosphate <=> D-Fructose 6-phosphate. Reaction R00762. No gene is listed for this step.
(7) D-Fructose 6-phosphate + D-Glyceraldehyde 3-phosphate <=> D-Erythrose 4-phosphate + D-Xylulose 5-phosphate. Reaction R01067. No gene is listed for this step.
(8) D-Erythrose 4-phosphate + Glycerone phosphate <=> Sedoheptulose 1,7-bisphosphate. Sedoheptulose 1,7-bisphosphate <=> Glycerone phosphate + D-Erythrose 4-phosphate (R01829, EC 4.1.2.13). Catalysed by fructose-bisphosphate aldolase, class II: NEF87_000622.
(9) From the product of step 7: D-Erythrose 4-phosphate + D-Fructose 6-phosphate <=> Sedoheptulose 7-phosphate + D-Glyceraldehyde 3-phosphate. Sedoheptulose 7-phosphate + D-Glyceraldehyde 3-phosphate <=> D-Erythrose 4-phosphate + D-Fructose 6-phosphate (R08575, EC 2.2.1.2). Catalysed by transaldolase: NEF87_001467.
(10) From the product of step 8: Sedoheptulose 1,7-bisphosphate <=> Sedoheptulose 7-phosphate. Reaction R01845. No gene is listed for this step.
(11) Sedoheptulose 7-phosphate + D-Glyceraldehyde 3-phosphate <=> D-Ribose 5-phosphate + D-Xylulose 5-phosphate. Reaction R01641. No gene is listed for this step.
(12) D-Ribose 5-phosphate <=> D-Ribulose 5-phosphate. Reaction R01056. No gene is listed for this step.
(13) From the product of step 11: D-Xylulose 5-phosphate <=> D-Ribulose 5-phosphate. D-Ribulose 5-phosphate <=> D-Xylulose 5-phosphate (R01529, EC 5.1.3.1). Catalysed by ribulose-phosphate 3-epimerase: NEF87_004251.
(14) D-Ribulose 5-phosphate <=> D-Ribulose 1,5-bisphosphate. Reaction R01523. No gene is listed for this step.

[Reaction sequence 28 (genes listed for only part of it)]
(1) Acetate <=> Acetyl phosphate. Reaction R00315. No gene is listed for this step.
(2) Acetyl phosphate <=> Acetyl-CoA. Reaction R00230. No gene is listed for this step.
- Alternative to steps 1-2: Acetate <=> Acetyl-CoA. ATP + Acetate + CoA <=> AMP + Diphosphate + Acetyl-CoA (R00235, EC 6.2.1.1). Catalysed by acetyl-CoA synthetase: NEF87_005086.
(3) Acetyl-CoA <=> 5-Methyl-5,6,7,8-tetrahydromethanopterin. Acetyl-CoA + 5,6,7,8-Tetrahydromethanopterin <=> CoA + 5-Methyl-5,6,7,8-tetrahydromethanopterin + CO (R09096). Catalysed by acetyl-CoA decarbonylase/synthase, CODH/ACS complex subunit beta: NEF87_001879; acetyl-CoA decarbonylase/synthase, CODH/ACS complex subunit delta: NEF87_003955; acetyl-CoA decarbonylase/synthase, CODH/ACS complex subunit gamma: NEF87_004234.
(4) 5-Methyl-5,6,7,8-tetrahydromethanopterin + Coenzyme M => 2-(Methylthio)ethanesulfonate. Reaction R04347. No gene is listed for this step.
(5) 2-(Methylthio)ethanesulfonate + Coenzyme B <=> Methane + Coenzyme M 7-mercaptoheptanoylthreonine-phosphate heterodisulfide. Reaction R04541. No gene is listed for this step.
(6) Coenzyme M 7-mercaptoheptanoylthreonine-phosphate heterodisulfide <=> Coenzyme B + Coenzyme M. Coenzyme B + Coenzyme M + 2 Oxidized ferredoxin <=> Coenzyme M 7-mercaptoheptanoylthreonine-phosphate heterodisulfide + 2 Reduced ferredoxin + 2 H+ (R11931, EC 1.8.7.3). Catalysed by heterodisulfide reductase subunit A2: NEF87_000187, NEF87_002003, NEF87_002030, NEF87_003193, NEF87_003198, NEF87_004621; heterodisulfide reductase subunit B2: NEF87_001640, NEF87_002004, NEF87_002031, NEF87_003525; heterodisulfide reductase subunit C2: NEF87_000188, NEF87_001641, NEF87_002005, NEF87_002032, NEF87_003202, NEF87_003526. Alternatively: Coenzyme M 7-mercaptoheptanoylthreonine-phosphate heterodisulfide + Dihydromethanophenazine <=> Coenzyme B + Coenzyme M + Methanophenazine (R04540, EC 1.8.98.1). Catalysed by heterodisulfide reductase subunit D: NEF87_004080, NEF87_004857. Alternatively: Coenzyme B + Coenzyme M + 2 Coenzyme F420 + 2 Reduced ferredoxin + 2 H+ <=> Coenzyme M 7-mercaptoheptanoylthreonine-phosphate heterodisulfide + 2 Reduced coenzyme F420 + 2 Oxidized ferredoxin (R11928, EC 1.8.98.4). Catalysed by heterodisulfide reductase subunit A2: NEF87_000187, NEF87_002003, NEF87_002030, NEF87_003193, NEF87_003198, NEF87_004621; heterodisulfide reductase subunit B2: NEF87_001640, NEF87_002004, NEF87_002031, NEF87_003525; heterodisulfide reductase subunit C2: NEF87_000188, NEF87_001641, NEF87_002005, NEF87_002032, NEF87_003202, NEF87_003526. Alternatively: Coenzyme B + Coenzyme M + 2 Reduced ferredoxin + 2 H+ <=> Coenzyme M 7-mercaptoheptanoylthreonine-phosphate heterodisulfide + 2 Oxidized ferredoxin + 2 Hydrogen (R11943, EC 1.8.98.5). Catalysed by heterodisulfide reductase subunit A2: NEF87_000187, NEF87_002003, NEF87_002030, NEF87_003193, NEF87_003198, NEF87_004621; heterodisulfide reductase subunit B2: NEF87_001640, NEF87_002004, NEF87_002031, NEF87_003525; heterodisulfide reductase subunit C2: NEF87_000188, NEF87_001641, NEF87_002005, NEF87_002032, NEF87_003202, NEF87_003526; F420-non-reducing hydrogenase large subunit: NEF87_001639; F420-non-reducing hydrogenase iron-sulfur subunit: NEF87_000186, NEF87_002002, NEF87_002029, NEF87_003192, NEF87_004619; F420-non-reducing hydrogenase small subunit: NEF87_001642, NEF87_002001. Alternatively: Coenzyme B + Coenzyme M + 2 Reduced ferredoxin + 2 CO2 + 2 H+ <=> Coenzyme M 7-mercaptoheptanoylthreonine-phosphate heterodisulfide + 2 Oxidized ferredoxin + 2 Formate (R11944, EC 1.8.98.6). Catalysed by formate dehydrogenase (coenzyme F420) beta subunit: NEF87_000179; heterodisulfide reductase subunit A2: NEF87_000187, NEF87_002003, NEF87_002030, NEF87_003193, NEF87_003198, NEF87_004621; heterodisulfide reductase subunit B2: NEF87_001640, NEF87_002004, NEF87_002031, NEF87_003525; heterodisulfide reductase subunit C2: NEF87_000188, NEF87_001641, NEF87_002005, NEF87_002032, NEF87_003202, NEF87_003526; F420-non-reducing hydrogenase iron-sulfur subunit: NEF87_000186, NEF87_002002, NEF87_002029, NEF87_003192, NEF87_004619.

[Reaction sequence 29 (genes listed for only part of it)]
(1) Cob(II)yrinate a,c diamide <=> Adenosyl cobyrinate a,c diamide. 2 ATP + 2 Cob(II)yrinate a,c diamide + [Reduced NADPH---hemoprotein reductase] <=> 2 Triphosphate + 2 Adenosyl cobyrinate a,c diamide + [Oxidized NADPH---hemoprotein reductase] (R12184, EC 2.5.1.17). Catalysed by cob(I)alamin adenosyltransferase: NEF87_002018; cob(I)alamin adenosyltransferase: NEF87_005033.
(2) Adenosyl cobyrinate a,c diamide <=> Adenosyl cobyrinate hexaamide. Adenosyl cobyrinate a,c diamide + 4 L-Glutamine + 4 ATP + 4 H2O <=> Adenosyl cobyrinate hexaamide + 4 L-Glutamate + 4 Orthophosphate + 4 ADP (R05225, EC 6.3.5.10). Catalysed by adenosylcobyric acid synthase: NEF87_004874.
(3) Adenosyl cobyrinate hexaamide <=> Adenosyl cobinamide. ATP + Adenosyl cobyrinate hexaamide + (R)-1-Aminopropan-2-ol <=> ADP + Orthophosphate + Adenosyl cobinamide (R07302, EC 6.3.1.10). Catalysed by adenosylcobinamide-phosphate synthase: NEF87_004873.
(4) Adenosyl cobinamide <=> Adenosyl cobinamide phosphate. Reaction R05221 or R06558. No gene is listed for this step.
- Alternative to steps 3-4: Adenosyl cobyrinate hexaamide <=> Adenosyl cobinamide phosphate. Adenosyl cobyrinate hexaamide + D-1-Aminopropan-2-ol O-phosphate + ATP <=> Adenosyl cobinamide phosphate + ADP + Orthophosphate (R06529, EC 6.3.1.10). Catalysed by adenosylcobinamide-phosphate synthase: NEF87_004873.
(5) Adenosyl cobinamide phosphate <=> Adenosine-GDP-cobinamide. Adenosyl cobinamide phosphate + GTP <=> Adenosine-GDP-cobinamide + Diphosphate (R05222, EC 2.7.7.62). Catalysed by adenosylcobinamide-phosphate guanylyltransferase: NEF87_004870.
(6) New starting compound: Dimethylbenzimidazole <=> N1-(5-Phospho-alpha-D-ribosyl)-5,6-dimethylbenzimidazole. Reaction R04148. No gene is listed for this step.
(7) N1-(5-Phospho-alpha-D-ribosyl)-5,6-dimethylbenzimidazole <=> alpha-Ribazole. N1-(5-Phospho-alpha-D-ribosyl)-5,6-dimethylbenzimidazole + H2O <=> alpha-Ribazole + Orthophosphate (R04594, EC 3.1.3.73). Catalysed by alpha-ribazole phosphatase: NEF87_003418, NEF87_004206, NEF87_004869.
(8) Adenosine-GDP-cobinamide + alpha-Ribazole <=> Cobamide coenzyme. Cobamide coenzyme + GMP <=> Adenosine-GDP-cobinamide + alpha-Ribazole (R05223, EC 2.7.8.26). Catalysed by adenosylcobinamide-GDP ribazoletransferase: NEF87_004871.

[Reaction sequence 30 (genes listed for only part of it)]
(1) GTP <=> Formamidopyrimidine nucleoside triphosphate. GTP + H2O <=> Formamidopyrimidine nucleoside triphosphate (R00428, EC 3.5.4.16). Catalysed by GTP cyclohydrolase IA: NEF87_004215.
(2) Formamidopyrimidine nucleoside triphosphate <=> 2,5-Diaminopyrimidine nucleoside triphosphate. Formamidopyrimidine nucleoside triphosphate + H2O <=> 2,5-Diaminopyrimidine nucleoside triphosphate + Formate (R05046, EC 3.5.4.16). Catalysed by GTP cyclohydrolase IA: NEF87_004215.
(3) 2,5-Diaminopyrimidine nucleoside triphosphate <=> 2,5-Diamino-6-(5'-triphosphoryl-3',4'-trihydroxy-2'-oxopentyl)-amino-4-oxopyrimidine (R05048, EC 3.5.4.16). Catalysed by GTP cyclohydrolase IA: NEF87_004215.
(4) 2,5-Diamino-6-(5'-triphosphoryl-3',4'-trihydroxy-2'-oxopentyl)-amino-4-oxopyrimidine <=> 7,8-Dihydroneopterin 3'-triphosphate. 7,8-Dihydroneopterin 3'-triphosphate + H2O <=> 2,5-Diamino-6-(5'-triphosphoryl-3',4'-trihydroxy-2'-oxopentyl)-amino-4-oxopyrimidine (R04639, EC 3.5.4.16). Catalysed by GTP cyclohydrolase IA: NEF87_004215.
(5) 7,8-Dihydroneopterin 3'-triphosphate <=> 6-Carboxy-5,6,7,8-tetrahydropterin. 7,8-Dihydroneopterin 3'-triphosphate + H2O <=> 6-Carboxy-5,6,7,8-tetrahydropterin + Acetaldehyde + Triphosphate (R09959, EC 4.1.2.50). Catalysed by 6-pyruvoyltetrahydropterin/6-carboxytetrahydropterin synthase: NEF87_000449.
(6) 6-Carboxy-5,6,7,8-tetrahydropterin <=> 7-Carboxy-7-carbaguanine. 6-Carboxy-5,6,7,8-tetrahydropterin <=> 7-Carboxy-7-carbaguanine + Ammonia (R10002, EC 4.3.99.3). Catalysed by 7-carboxy-7-deazaguanine synthase: NEF87_000451.
(7) 7-Carboxy-7-carbaguanine <=> 7-Cyano-7-carbaguanine. 2 ATP + Ammonia + 7-Carboxy-7-carbaguanine <=> 2 AMP + 2 Diphosphate + 7-Cyano-7-carbaguanine (R09978, EC 6.3.4.20). Catalysed by 7-cyano-7-deazaguanine synthase: NEF87_000450.
(8) 7-Cyano-7-carbaguanine <=> 7-Aminomethyl-7-carbaguanine. Reaction R07605. No gene is listed for this step.

[Reaction sequence 31 (genes listed for only part of it)]
(1) Phosphoenolpyruvate + D-Erythrose 4-phosphate <=> 2-Dehydro-3-deoxy-D-arabino-heptonate 7-phosphate. Phosphoenolpyruvate + D-Erythrose 4-phosphate + H2O <=> 2-Dehydro-3-deoxy-D-arabino-heptonate 7-phosphate + Orthophosphate (R01826, EC 2.5.1.54). Catalysed by 3-deoxy-7-phosphoheptulonate synthase: NEF87_002111, NEF87_003319, NEF87_004040.
(2) 2-Dehydro-3-deoxy-D-arabino-heptonate 7-phosphate <=> 3-Dehydroquinate. 2-Dehydro-3-deoxy-D-arabino-heptonate 7-phosphate <=> 3-Dehydroquinate + Orthophosphate (R03083, EC 4.2.3.4). Catalysed by 3-dehydroquinate synthase: NEF87_002107.
(3) 3-Dehydroquinate <=> 3-Dehydroshikimate. 3-Dehydroquinate <=> 3-Dehydroshikimate + H2O (R03084, EC 4.2.1.10). Catalysed by 3-dehydroquinate dehydratase I: NEF87_002106.
(4) 3-Dehydroshikimate <=> Shikimate. Shikimate + NADP+ <=> 3-Dehydroshikimate + NADPH + H+ (R02413, EC 1.1.1.25). Catalysed by shikimate dehydrogenase: NEF87_003654.
(5) Shikimate <=> Shikimate 3-phosphate. Reaction R02412. No gene is listed for this step.
(6) Shikimate 3-phosphate <=> 5-O-(1-Carboxyvinyl)-3-phosphoshikimate. Phosphoenolpyruvate + Shikimate 3-phosphate <=> Orthophosphate + 5-O-(1-Carboxyvinyl)-3-phosphoshikimate (R03460, EC 2.5.1.19). Catalysed by 3-phosphoshikimate 1-carboxyvinyltransferase: NEF87_002108.
(7) 5-O-(1-Carboxyvinyl)-3-phosphoshikimate <=> Chorismate. 5-O-(1-Carboxyvinyl)-3-phosphoshikimate <=> Chorismate + Orthophosphate (R01714, EC 4.2.3.5). Catalysed by chorismate synthase: NEF87_002105.

[Reaction sequence 32 (genes listed for only part of it)]
(1) CO2 <=> CO. Reaction R07157. No gene is listed for this step.
(2) From the substrate of step 1: CO2 <=> Formate. Formate + NADP+ <=> CO2 + NADPH + H+ (R00134, EC 1.17.1.10). Catalysed by formate dehydrogenase (NADP+) alpha subunit: NEF87_003197.
(3) Formate + Tetrahydrofolate <=> 10-Formyltetrahydrofolate. Reaction R00943 (NEF87_001147), as in step 4 of reaction sequence 10.
(4) 10-Formyltetrahydrofolate <=> 5,10-Methenyltetrahydrofolate. Reaction R01655 (NEF87_000994, NEF87_002880), as in step 3 of reaction sequence 10.
(5) 5,10-Methenyltetrahydrofolate <=> 5,10-Methylenetetrahydrofolate. Reaction R01220 (NEF87_000994), as in step 2 of reaction sequence 10.
(6) 5,10-Methylenetetrahydrofolate <=> 5-Methyltetrahydrofolate. 5-Methyltetrahydrofolate + NAD+ <=> 5,10-Methylenetetrahydrofolate + NADH + H+ (R07168, EC 1.5.1.54). Catalysed by methylenetetrahydrofolate reductase (NADH): NEF87_002406.
(7) CO + 5-Methyltetrahydrofolate <=> Tetrahydrofolate + Acetyl-CoA. Tetrahydrofolate + Acetyl-CoA <=> 5-Methyltetrahydrofolate + CoA + CO (R10243, EC 2.1.1.258, 2.3.1.169). Catalysed by acetyl-CoA decarbonylase/synthase, CODH/ACS complex subunit delta: NEF87_003955; acetyl-CoA decarbonylase/synthase, CODH/ACS complex subunit gamma: NEF87_004234.

[Reaction sequence 33 (genes listed for only part of it)]
(1) Acetyl-CoA <=> Acetoacetyl-CoA. Reaction R00238 (NEF87_001581, NEF87_002392, NEF87_002423, NEF87_002606, NEF87_001314), as in step 28 of reaction sequence 21.
(2) Acetoacetyl-CoA + Acetyl-CoA <=> (S)-3-Hydroxy-3-methylglutaryl-CoA. (S)-3-Hydroxy-3-methylglutaryl-CoA + CoA <=> Acetyl-CoA + H2O + Acetoacetyl-CoA (R01978, EC 2.3.3.10). Catalysed by hydroxymethylglutaryl-CoA synthase: NEF87_002607, NEF87_003601.
(3) (S)-3-Hydroxy-3-methylglutaryl-CoA <=> (R)-Mevalonate. Reaction R02082. No gene is listed for this step.
(4) (R)-Mevalonate <=> (R)-5-Phosphomevalonate. ATP + (R)-Mevalonate <=> ADP + (R)-5-Phosphomevalonate (R02245, EC 2.7.1.36). Catalysed by mevalonate kinase: NEF87_003598.
(5) (R)-5-Phosphomevalonate <=> (R)-5-Diphosphomevalonate. Reaction R03245. No gene is listed for this step.
(6) (R)-5-Diphosphomevalonate <=> Isopentenyl diphosphate. ATP + (R)-5-Diphosphomevalonate <=> ADP + Orthophosphate + Isopentenyl diphosphate + CO2 (R01121, EC 4.1.1.33). Catalysed by diphosphomevalonate decarboxylase: NEF87_003600.
(7) Isopentenyl diphosphate <=> Dimethylallyl diphosphate (R01123, EC 5.3.3.2). Catalysed by isopentenyl-diphosphate Delta-isomerase: NEF87_003596, NEF87_004204.

[Reaction sequence 34 (genes listed for only part of it)]
(1) UDP <=> dUDP. Reaction R02018. No gene is listed for this step.
(2) dUDP <=> dUTP. ATP + dUDP <=> ADP + dUTP (R02331, EC 2.7.4.6). Catalysed by nucleoside-diphosphate kinase: NEF87_002274.
(3) dUTP <=> dUMP. dUTP + H2O <=> dUMP + Diphosphate (R02100, EC 3.6.1.23). Catalysed by dUTP diphosphatase: NEF87_003722.
(4) dUMP <=> dTMP. 5,10-Methylenetetrahydrofolate + dUMP + NADPH + H+ <=> Tetrahydrofolate + dTMP + NADP+ (R06613, EC 2.1.1.148). Catalysed by thymidylate synthase (FAD): NEF87_001658, NEF87_002736.
(5) dTMP <=> dTDP. ATP + dTMP <=> ADP + dTDP (R02094, EC 2.7.4.9). Catalysed by dTMP kinase: NEF87_004455.
(6) dTDP <=> dTTP. ATP + dTDP <=> ADP + dTTP (R02093, EC 2.7.4.6). Catalysed by nucleoside-diphosphate kinase: NEF87_002274.

[Reaction sequence 35 (genes listed for only part of it)]
(1) L-Tryptophan <=> L-Formylkynurenine. Reaction R00678. No gene is listed for this step.
(2) L-Formylkynurenine <=> L-Kynurenine. L-Formylkynurenine + H2O <=> Formate + L-Kynurenine (R01959, EC 3.5.1.9). Catalysed by arylformamidase: NEF87_003749.
(3) L-Kynurenine <=> 3-Hydroxy-L-kynurenine. Reaction R01960. No gene is listed for this step.
(4) 3-Hydroxy-L-kynurenine <=> 3-Hydroxyanthranilate. 3-Hydroxy-L-kynurenine + H2O <=> 3-Hydroxyanthranilate + L-Alanine (R02668, EC 3.7.1.3). Catalysed by kynureninase: NEF87_003122.
(5) 3-Hydroxyanthranilate <=> 2-Amino-3-carboxymuconate semialdehyde. Reaction R02665. No gene is listed for this step.
(6) 2-Amino-3-carboxymuconate semialdehyde <=> Quinolinate. Quinolinate + H2O <=> 2-Amino-3-carboxymuconate semialdehyde (R04293). Non-enzymatic.
(7) Quinolinate <=> Nicotinate D-ribonucleotide. Nicotinate D-ribonucleotide + Diphosphate + CO2 <=> Quinolinate + 5-Phospho-alpha-D-ribose 1-diphosphate (R03348, EC 2.4.2.19). Catalysed by nicotinate-nucleotide pyrophosphorylase (carboxylating): NEF87_004022.
(8) Nicotinate D-ribonucleotide <=> Deamino-NAD+. Reaction R03005. No gene is listed for this step.
(9) Deamino-NAD+ <=> NAD+. ATP + Deamino-NAD+ + Ammonia <=> AMP + Diphosphate + NAD+ (R00189, EC 6.3.1.5). Catalysed by NAD+ synthase: NEF87_000925. Alternatively: ATP + Deamino-NAD+ + L-Glutamine + H2O <=> AMP + Diphosphate + NAD+ + L-Glutamate (R00257, EC 6.3.5.1). Catalysed by NAD+ synthase (glutamine-hydrolysing): NEF87_003103.

[Reaction sequence 36 (genes listed for only part of it)]
(1) Chorismate <=> Anthranilate. Chorismate + Ammonia <=> Anthranilate + Pyruvate + H2O (R00985, EC 4.1.3.27). Catalysed by anthranilate synthase component I: NEF87_003321; anthranilate synthase component II: NEF87_003320. Alternatively: Chorismate + L-Glutamine <=> Anthranilate + Pyruvate + L-Glutamate (R00986, EC 4.1.3.27). Catalysed by anthranilate synthase component I: NEF87_003321; anthranilate synthase component II: NEF87_003320.
(2) Anthranilate <=> N-(5-Phospho-D-ribosyl)anthranilate. N-(5-Phospho-D-ribosyl)anthranilate + Diphosphate <=> Anthranilate + 5-Phospho-alpha-D-ribose 1-diphosphate (R01073, EC 2.4.2.18). Catalysed by anthranilate phosphoribosyltransferase: NEF87_003324.
(3) N-(5-Phospho-D-ribosyl)anthranilate <=> 1-(2-Carboxyphenylamino)-1-deoxy-D-ribulose 5-phosphate. Reaction R03509. No gene is listed for this step.
(4) 1-(2-Carboxyphenylamino)-1-deoxy-D-ribulose 5-phosphate <=> Indoleglycerol phosphate. Reaction R03508. No gene is listed for this step.
(5) Indoleglycerol phosphate <=> L-Tryptophan. L-Serine + Indoleglycerol phosphate <=> L-Tryptophan + D-Glyceraldehyde 3-phosphate + H2O (R02722, EC 4.2.1.20). Catalysed by tryptophan synthase alpha chain: NEF87_003322; tryptophan synthase beta chain: NEF87_002846.

[Reaction sequence 37 (genes listed for only part of it)]
(1) IMP <=> Xanthosine 5'-phosphate. IMP + NAD+ + H2O <=> Xanthosine 5'-phosphate + NADH + H+ (R01130, EC 1.1.1.205). Catalysed by IMP dehydrogenase: NEF87_001438.
(2) Xanthosine 5'-phosphate <=> GMP. ATP + Xanthosine 5'-phosphate + Ammonia <=> AMP + Diphosphate + GMP (R01230, EC 6.3.5.2). Catalysed by GMP synthase (glutamine-hydrolysing): NEF87_002244, NEF87_003944, NEF87_004005. Alternatively: ATP + Xanthosine 5'-phosphate + L-Glutamine + H2O <=> AMP + Diphosphate + GMP + L-Glutamate (R01231, EC 6.3.5.2). Catalysed by GMP synthase (glutamine-hydrolysing): NEF87_002244, NEF87_003944, NEF87_004005.
(3) GMP <=> GDP. Reaction R00332. No gene is listed for this step.
(4) GDP <=> GTP. ATP + GDP <=> ADP + GTP (R00330, EC 2.7.4.6). Catalysed by nucleoside-diphosphate kinase: NEF87_002274.

[Reaction sequence 38 (genes listed for only part of it)]
(1) ADP <=> dADP. Reaction R02017. No gene is listed for this step.
(2) dADP <=> dATP. ATP + dADP <=> ADP + dATP (R01137, EC 2.7.4.6). Catalysed by nucleoside-diphosphate kinase: NEF87_002274.
(3) New starting compound: GDP <=> dGDP. Reaction R02019. No gene is listed for this step.
(4) dGDP <=> dGTP. ATP + dGDP <=> ADP + dGTP (R01857, EC 2.7.4.6). Catalysed by nucleoside-diphosphate kinase: NEF87_002274.
(5) New starting compound: CDP <=> dCDP. Reaction R02024. No gene is listed for this step.
(6) dCDP <=> dCTP. ATP + dCDP <=> ADP + dCTP (R02326, EC 2.7.4.6). Catalysed by nucleoside-diphosphate kinase: NEF87_002274.
(7) New starting compound: UDP <=> dUDP. Reaction R02018. No gene is listed for this step.
(8) dUDP <=> dUTP. Reaction R02331 (NEF87_002274), as in step 2 of reaction sequence 34.

[Reaction sequence 39 (genes listed for only part of it)]
(1) D-Gluconic acid <=> 2-Dehydro-3-deoxy-D-gluconate. Reaction R01538. No gene is listed for this step.
(2) 2-Dehydro-3-deoxy-D-gluconate <=> 2-Dehydro-3-deoxy-6-phospho-D-gluconate. ATP + 2-Dehydro-3-deoxy-D-gluconate <=> ADP + 2-Dehydro-3-deoxy-6-phospho-D-gluconate (R01541, EC 2.7.1.45). Catalysed by 2-dehydro-3-deoxygluconokinase: NEF87_003216.
(3) 2-Dehydro-3-deoxy-6-phospho-D-gluconate <=> D-Glyceraldehyde 3-phosphate + Pyruvate (R05605, EC 4.1.2.14). Catalysed by 2-dehydro-3-deoxyphosphogluconate aldolase / (4S)-4-hydroxy-2-oxoglutarate aldolase: NEF87_003215.
(4) D-Glyceraldehyde 3-phosphate <=> 3-Phospho-D-glyceroyl phosphate. Reaction R01061 (NEF87_004364), as in step 2 of reaction sequence 5.
(5) 3-Phospho-D-glyceroyl phosphate <=> 3-Phospho-D-glycerate. Reaction R01512 (NEF87_004365), as in step 3 of reaction sequence 5.

[Reaction sequence 40 (genes listed for only part of it)]
(1) L-Arginine <=> Agmatine. L-Arginine <=> Agmatine + CO2 (R00566, EC 4.1.1.19). Catalysed by arginine decarboxylase: NEF87_002059.
(2) Agmatine <=> Putrescine. Agmatine + H2O <=> Putrescine + Urea (R01157, EC 3.5.3.11). Catalysed by agmatinase: NEF87_000132.
(3) New starting compound: S-Adenosyl-L-methionine <=> S-Adenosylmethioninamine. S-Adenosyl-L-methionine + H+ <=> S-Adenosylmethioninamine + CO2 (R00178, EC 4.1.1.50). Catalysed by S-adenosylmethionine decarboxylase: NEF87_000173.
(4) S-Adenosylmethioninamine + Putrescine <=> Spermidine. Reaction R01920. No gene is listed for this step.

[Reaction sequence 41 (genes listed for only part of it)]
(1) Sulfate <=> Adenylyl sulfate. ATP + Sulfate <=> Diphosphate + Adenylyl sulfate (R00529, EC 2.7.7.4). Catalysed by bifunctional enzyme CysN/CysC: NEF87_002039; sulfate adenylyltransferase subunit 2: NEF87_002038.
(2) Adenylyl sulfate <=> 3'-Phosphoadenylyl sulfate. ATP + Adenylyl sulfate <=> ADP + 3'-Phosphoadenylyl sulfate (R00509, EC 2.7.1.25). Catalysed by bifunctional enzyme CysN/CysC: NEF87_002039.
(3) 3'-Phosphoadenylyl sulfate <=> Sulfite. Thioredoxin + 3'-Phosphoadenylyl sulfate <=> Thioredoxin disulfide + Sulfite + Adenosine 3',5'-bisphosphate (R02021, EC 1.8.4.8). Catalysed by phosphoadenosine phosphosulfate reductase: NEF87_002040, NEF87_002640.
(4) Sulfite <=> Hydrogen sulfide. Reaction R00858 or R00859. No gene is listed for this step.

[Reaction sequence 42 (genes listed for only part of it)]
(1) Pyruvate <=> (R)-2-Methylmalate. Reaction R07399. No gene is listed for this step.
(2) (R)-2-Methylmalate <=> 2-Methylmaleate. (R)-2-Methylmalate <=> 2-Methylmaleate + H2O (R03896, EC 4.2.1.35). Catalysed by 3-isopropylmalate/(R)-2-methylmalate dehydratase large subunit: NEF87_003007; 3-isopropylmalate/(R)-2-methylmalate dehydratase small subunit: NEF87_001442, NEF87_003008.
(3) 2-Methylmaleate <=> D-erythro-3-Methylmalate. 2-Methylmaleate + H2O <=> D-erythro-3-Methylmalate (R03898, EC 4.2.1.35). Catalysed by 3-isopropylmalate/(R)-2-methylmalate dehydratase large subunit: NEF87_003007; 3-isopropylmalate/(R)-2-methylmalate dehydratase small subunit: NEF87_001442, NEF87_003008.
(4) D-erythro-3-Methylmalate <=> 2-Oxobutanoate. 2-Oxobutanoate + CO2 + NADH + H+ <=> D-erythro-3-Methylmalate + NAD+ (R00994, EC 1.1.1.85). Catalysed by 3-isopropylmalate dehydrogenase: NEF87_003009, NEF87_003475.

[Reaction sequence 43 (genes listed for only part of it)]
(1) D-Fructose 6-phosphate <=> D-Glucosamine 6-phosphate. L-Glutamine + D-Fructose 6-phosphate <=> L-Glutamate + D-Glucosamine 6-phosphate (R00768, EC 2.6.1.16). Catalysed by glutamine---fructose-6-phosphate transaminase (isomerizing): NEF87_001824, NEF87_002319, NEF87_002857.
(2) D-Glucosamine 6-phosphate <=> alpha-D-Glucosamine 1-phosphate. Reaction R02060. No gene is listed for this step.
(3) alpha-D-Glucosamine 1-phosphate <=> N-Acetyl-alpha-D-glucosamine 1-phosphate. Acetyl-CoA + alpha-D-Glucosamine 1-phosphate <=> CoA + N-Acetyl-alpha-D-glucosamine 1-phosphate (R05332, EC 2.3.1.157). Catalysed by UDP-N-acetylglucosamine diphosphorylase / glucose-1-phosphate thymidylyltransferase / UDP-N-acetylgalactosamine diphosphorylase / glucosamine-1-phosphate N-acetyltransferase / galactosamine-1-phosphate N-acetyltransferase: NEF87_000117, NEF87_001245.
(4) N-Acetyl-alpha-D-glucosamine 1-phosphate <=> UDP-N-acetyl-alpha-D-glucosamine. UTP + N-Acetyl-alpha-D-glucosamine 1-phosphate <=> Diphosphate + UDP-N-acetyl-alpha-D-glucosamine (R00416, EC 2.7.7.23). Catalysed by UDP-N-acetylglucosamine diphosphorylase / glucose-1-phosphate thymidylyltransferase / UDP-N-acetylgalactosamine diphosphorylase / glucosamine-1-phosphate N-acetyltransferase / galactosamine-1-phosphate N-acetyltransferase: NEF87_000117, NEF87_001245.

[Reaction sequence 44 (genes listed for only part of it)]
(1) Ammonia <=> L-Glutamine. ATP + L-Glutamate + Ammonia <=> ADP + Orthophosphate + L-Glutamine (R00253, EC 6.3.1.2). Catalysed by glutamine synthetase: NEF87_001353, NEF87_001499.
(2) L-Glutamine <=> Carbamoyl phosphate. Reaction R00575 (NEF87_000750, NEF87_000749), as in step 1 of reaction sequence 4.
(3) Carbamoyl phosphate <=> L-Citrulline. Carbamoyl phosphate + L-Ornithine <=> Orthophosphate + L-Citrulline (R01398, EC 2.1.3.3). Catalysed by ornithine carbamoyltransferase: NEF87_004675.
(4) L-Citrulline <=> N-(L-Arginino)succinate. Reaction R01954. No gene is listed for this step.
(5) N-(L-Arginino)succinate <=> L-Arginine. Reaction R01086. No gene is listed for this step.
(6) L-Arginine <=> CO2 + Ammonia. Reaction R13308. No gene is listed for this step.

[Reaction sequence 45 (genes listed for only part of it)]
(1) D-Fructose 6-phosphate <=> D-Mannose 6-phosphate. Reaction R00772. No gene is listed for this step.
(2) D-Mannose 6-phosphate <=> D-Mannose 1-phosphate (R01818, EC 5.4.2.8). Catalysed by phosphomannomutase / phosphoglucomutase: NEF87_004030, NEF87_004644.
(3) D-Mannose 1-phosphate <=> GDP-mannose. GTP + D-Mannose 1-phosphate <=> Diphosphate + GDP-mannose (R00885, EC 2.7.7.13). Catalysed by mannose-1-phosphate guanylyltransferase: NEF87_004029; mannose-1-phosphate guanylyltransferase: NEF87_004241.
(4) GDP-mannose <=> GDP-4-dehydro-6-deoxy-D-mannose. Reaction R00888 (NEF87_004319), as in step 1 of reaction sequence 18.
(5) GDP-4-dehydro-6-deoxy-D-mannose <=> GDP-4-amino-4,6-dideoxy-alpha-D-mannose. Reaction R10460. No gene is listed for this step.

[Reaction sequence 46 (genes listed for only part of it)]
(1) D-Fructose 6-phosphate <=> D-Glucosamine 6-phosphate. Reaction R00768 (NEF87_001824, NEF87_002319, NEF87_002857), as in step 1 of reaction sequence 43.
(2) D-Glucosamine 6-phosphate <=> D-Galactosamine 6-phosphate. Reaction R12220. No gene is listed for this step.
(3) D-Galactosamine 6-phosphate <=> alpha-D-Galactosamine 1-phosphate. Reaction R12221. No gene is listed for this step.
(4) alpha-D-Galactosamine 1-phosphate <=> N-Acetyl-alpha-D-galactosamine 1-phosphate. Acetyl-CoA + alpha-D-Galactosamine 1-phosphate <=> CoA + N-Acetyl-alpha-D-galactosamine 1-phosphate (R12242, EC 2.3.1.276). Catalysed by UDP-N-acetylglucosamine diphosphorylase / glucose-1-phosphate thymidylyltransferase / UDP-N-acetylgalactosamine diphosphorylase / glucosamine-1-phosphate N-acetyltransferase / galactosamine-1-phosphate N-acetyltransferase: NEF87_000117, NEF87_001245.
(5) N-Acetyl-alpha-D-galactosamine 1-phosphate <=> UDP-N-acetyl-D-galactosamine. UTP + N-Acetyl-alpha-D-galactosamine 1-phosphate <=> Diphosphate + UDP-N-acetyl-D-galactosamine (R10183, EC 2.7.7.83). Catalysed by UDP-N-acetylglucosamine diphosphorylase / glucose-1-phosphate thymidylyltransferase / UDP-N-acetylgalactosamine diphosphorylase / glucosamine-1-phosphate N-acetyltransferase / galactosamine-1-phosphate N-acetyltransferase: NEF87_000117, NEF87_001245.

[Reaction sequence 47 (genes listed for only part of it)]
(1) 3-Phospho-D-glycerate <=> 3-Phosphonooxypyruvate. 3-Phospho-D-glycerate + NAD+ <=> 3-Phosphonooxypyruvate + NADH + H+ (R01513, EC 1.1.1.95). Catalysed by D-3-phosphoglycerate dehydrogenase / 2-oxoglutarate reductase: NEF87_002044.
(2) 3-Phosphonooxypyruvate <=> O-Phospho-L-serine. Reaction R04173. No gene is listed for this step.
(3) O-Phospho-L-serine <=> L-Serine. O-Phospho-L-serine + H2O <=> L-Serine + Orthophosphate (R00582, EC 3.1.3.3). Catalysed by phosphoserine / homoserine phosphotransferase: NEF87_004707; phosphoserine phosphatase: NEF87_003766, NEF87_003827.

[Reaction sequence 48 (genes listed for only part of it)]
(1) L-Methionine <=> S-Adenosyl-L-methionine. Orthophosphate + Diphosphate + S-Adenosyl-L-methionine <=> ATP + L-Methionine + H2O (R00177, EC 2.5.1.6). Catalysed by S-adenosylmethionine synthetase: NEF87_002542.
(2) S-Adenosyl-L-methionine <=> S-Adenosyl-L-homocysteine. Reaction R04858. No gene is listed for this step.
(3) S-Adenosyl-L-homocysteine <=> L-Homocysteine. S-Adenosyl-L-homocysteine + H2O <=> Adenosine + L-Homocysteine (R00192, EC 3.13.2.1). Catalysed by adenosylhomocysteinase: NEF87_003700.
(4) L-Serine + L-Homocysteine <=> L-Cystathionine. Reaction R01290. No gene is listed for this step.

[Reaction sequence 49 (genes listed for only part of it)]
(1) Phosphatidate <=> CDP-diacylglycerol. Reaction R01799. No gene is listed for this step.
(2) CDP-diacylglycerol <=> Phosphatidylserine. CDP-diacylglycerol + L-Serine <=> CMP + Phosphatidylserine (R01800, EC 2.7.8.8). Catalysed by CDP-diacylglycerol---serine O-phosphatidyltransferase: NEF87_000661.
(3) Phosphatidylserine <=> Phosphatidylethanolamine. Phosphatidylserine <=> Phosphatidylethanolamine + CO2 (R02055, EC 4.1.1.65). Catalysed by phosphatidylserine decarboxylase: NEF87_001394.

[Reaction sequence 50]
(1) Starch <=> D-Glucose 1-phosphate. Starch + Orthophosphate <=> Amylose + D-Glucose 1-phosphate (R02111, EC 2.4.1.1). Catalysed by glycogen phosphorylase: NEF87_001504; 4-alpha-glucanotransferase: NEF87_002452.
(2) D-Glucose 1-phosphate <=> D-Glucose 6-phosphate (R08639, EC 5.4.2.2). Catalysed by phosphomannomutase / phosphoglucomutase: NEF87_004030, NEF87_004644.

[Reaction sequence 51 (genes listed for only part of it)]
(1) UDP-N-acetyl-alpha-D-glucosamine <=> UDP-N-acetyl-2-amino-2-deoxy-D-glucuronate. Reaction R00421. No gene is listed for this step.
(2) UDP-N-acetyl-2-amino-2-deoxy-D-glucuronate <=> UDP-N-acetyl-D-galactosaminuronic acid (R08706, EC 5.1.3.45). Catalysed by UDP-N-acetylglucosamine/UDP-N-acetyl-alpha-D-glucosaminouronate 4-epimerase: NEF87_004317.
(3) From the substrate of step 1: UDP-N-acetyl-alpha-D-glucosamine <=> UDP-N-acetyl-D-galactosamine (R00418, EC 5.1.3.7). Catalysed by UDP-N-acetylglucosamine/UDP-N-acetyl-alpha-D-glucosaminouronate 4-epimerase: NEF87_004317.
(4) UDP-N-acetyl-D-galactosamine <=> UDP-N-acetyl-D-galactosaminuronic acid. Reaction R06894. No gene is listed for this step.

[Reaction sequence 52 (genes listed for only part of it)]
(1) UDP-glucose <=> UDP-glucuronate. UDP-glucose + H2O + 2 NAD+ <=> UDP-glucuronate + 2 NADH + 2 H+ (R00286, EC 1.1.1.22). Catalysed by UDPglucose 6-dehydrogenase: NEF87_004130.
(2) UDP-glucuronate <=> UDP-D-xylose. UDP-glucuronate <=> UDP-D-xylose + CO2 (R01384, EC 4.1.1.35). Catalysed by UDP-glucuronate decarboxylase: NEF87_003990.
(3) UDP-D-xylose <=> UDP-L-arabinose. Reaction R01473. No gene is listed for this step.

[Further reactions]
- Acetoacetyl-[acp] <=> (3R)-3-Hydroxybutanoyl-[acyl-carrier protein]. (3R)-3-Hydroxybutanoyl-[acyl-carrier protein] + NADP+ <=> Acetoacetyl-[acp] + NADPH + H+ (R04533, EC 1.1.1.100). Catalysed by 3-oxoacyl-[acyl-carrier protein] reductase: NEF87_000934, NEF87_001311, NEF87_001312, NEF87_002424, NEF87_002425, NEF87_002595.

Name of this pathway: Metabolic pathways - Candidatus Lokiarchaeum ossiferum
KEGG pathway lob01100
